A KEGG organism pathway
Organism: Rhizobium leguminosarum bv. trifolii WSM1689 (Prokaryotes > Bacteria > Alphaproteobacteria > Rhizobium)
Genes are placed on KEGG's reference pathway by orthology. The organism may not use every step.

Reaction sequence 1:
(1) Propanoyl-CoA => (S)-Methylmalonyl-CoA. ATP + Propanoyl-CoA + HCO3- <=> ADP + Orthophosphate + (S)-Methylmalonyl-CoA (R01859, EC 6.4.1.3). Catalysed by propionyl-CoA carboxylase alpha subunit: RLEG3_21065; propionyl-CoA carboxylase beta subunit: RLEG3_21095.
(2) (S)-Methylmalonyl-CoA <=> (R)-Methylmalonyl-CoA. (R)-Methylmalonyl-CoA <=> (S)-Methylmalonyl-CoA (R02765, EC 5.1.99.1). Catalysed by methylmalonyl-CoA/ethylmalonyl-CoA epimerase: RLEG3_17270.
(3) (R)-Methylmalonyl-CoA <=> Succinyl-CoA (R00833, EC 5.4.99.2). Catalysed by methylmalonyl-CoA mutase: RLEG3_00835.

Reaction sequence 2 (genes listed for only part of it):
(1) L-Leucine <=> 4-Methyl-2-oxopentanoate. L-Leucine + 2-Oxoglutarate <=> 4-Methyl-2-oxopentanoate + L-Glutamate (R01090, EC 2.6.1.42). Catalysed by branched-chain amino acid aminotransferase: RLEG3_15185, RLEG3_24215.
(2) 4-Methyl-2-oxopentanoate + Enzyme N6-(lipoyl)lysine => [Dihydrolipoyllysine-residue (2-methylpropanoyl)transferase] S-(3-methylbutanoyl)dihydrolipoyllysine. 4-Methyl-2-oxopentanoate + Thiamin diphosphate <=> 3-Methyl-1-hydroxybutyl-ThPP + CO2 (R07601, EC 1.2.4.4). Catalysed by 2-oxoisovalerate dehydrogenase E1 component subunit alpha: RLEG3_01290; 2-oxoisovalerate dehydrogenase E1 component subunit beta: RLEG3_01285. Then: 3-Methyl-1-hydroxybutyl-ThPP + Enzyme N6-(lipoyl)lysine <=> [Dihydrolipoyllysine-residue (2-methylpropanoyl)transferase] S-(3-methylbutanoyl)dihydrolipoyllysine + Thiamin diphosphate (R07602, EC 1.2.4.4). Catalysed by 2-oxoisovalerate dehydrogenase E1 component subunit alpha: RLEG3_01290; 2-oxoisovalerate dehydrogenase E1 component subunit beta: RLEG3_01285.
(3) [Dihydrolipoyllysine-residue (2-methylpropanoyl)transferase] S-(3-methylbutanoyl)dihydrolipoyllysine => 3-Methylbutanoyl-CoA + Enzyme N6-(dihydrolipoyl)lysine. 3-Methylbutanoyl-CoA + Enzyme N6-(dihydrolipoyl)lysine <=> CoA + [Dihydrolipoyllysine-residue (2-methylpropanoyl)transferase] S-(3-methylbutanoyl)dihydrolipoyllysine (R04097, EC 2.3.1.168). Catalysed by 2-oxoisovalerate dehydrogenase E2 component (dihydrolipoyl transacylase): RLEG3_01280.
(4) Enzyme N6-(dihydrolipoyl)lysine => Enzyme N6-(lipoyl)lysine. Enzyme N6-(dihydrolipoyl)lysine + NAD+ <=> Enzyme N6-(lipoyl)lysine + NADH + H+ (R07618, EC 1.8.1.4). Catalysed by dihydrolipoyl dehydrogenase: RLEG3_01275, RLEG3_19480, RLEG3_30890.
(5) From the product of step 3: 3-Methylbutanoyl-CoA => 3-Methylcrotonyl-CoA. 3-Methylbutanoyl-CoA + FAD <=> 3-Methylcrotonyl-CoA + FADH2 (R04095, EC 1.3.8.4, 1.3.8.7). Catalysed by acyl-CoA dehydrogenase: RLEG3_02210, RLEG3_31580; isovaleryl-CoA dehydrogenase: RLEG3_01325.
(6) 3-Methylcrotonyl-CoA => 3-Methylglutaconyl-CoA. ATP + 3-Methylcrotonyl-CoA + HCO3- <=> ADP + Orthophosphate + 3-Methylglutaconyl-CoA (R04138, EC 6.4.1.4). Catalysed by 3-methylcrotonyl-CoA carboxylase alpha subunit: RLEG3_01335; 3-methylcrotonyl-CoA carboxylase beta subunit: RLEG3_01330.
(7) 3-Methylglutaconyl-CoA <=> (S)-3-Hydroxy-3-methylglutaryl-CoA. Reaction R02085. No gene is listed for this step.
(8) (S)-3-Hydroxy-3-methylglutaryl-CoA => Acetoacetate. Reaction R01360. No gene is listed for this step.

Further reactions:
- 3-Methyl-2-oxobutanoic acid + Thiamin diphosphate => 2-Methyl-1-hydroxypropyl-ThPP. 3-Methyl-2-oxobutanoic acid + Thiamin diphosphate <=> 2-Methyl-1-hydroxypropyl-ThPP + CO2 (R07599, EC 1.2.4.4). Catalysed by 2-oxoisovalerate dehydrogenase E1 component subunit alpha: RLEG3_01290; 2-oxoisovalerate dehydrogenase E1 component subunit beta: RLEG3_01285.
- 2-Methyl-1-hydroxypropyl-ThPP + Enzyme N6-(lipoyl)lysine <=> [Dihydrolipoyllysine-residue (2-methylpropanoyl)transferase] S-(2-methylpropanoyl)dihydrolipoyllysine + Thiamin diphosphate (R07600, EC 1.2.4.4). Catalysed by 2-oxoisovalerate dehydrogenase E1 component subunit alpha: RLEG3_01290; 2-oxoisovalerate dehydrogenase E1 component subunit beta: RLEG3_01285.
- (S)-3-Methyl-2-oxopentanoic acid + Thiamin diphosphate => 2-Methyl-1-hydroxybutyl-ThPP. (S)-3-Methyl-2-oxopentanoic acid + Thiamin diphosphate <=> 2-Methyl-1-hydroxybutyl-ThPP + CO2 (R07603, EC 1.2.4.4). Catalysed by 2-oxoisovalerate dehydrogenase E1 component subunit alpha: RLEG3_01290; 2-oxoisovalerate dehydrogenase E1 component subunit beta: RLEG3_01285.
- Enzyme N6-(lipoyl)lysine + 2-Methyl-1-hydroxybutyl-ThPP => [Dihydrolipoyllysine-residue (2-methylpropanoyl)transferase] S-(2-methylbutanoyl)dihydrolipoyllysine + Thiamin diphosphate. 2-Methyl-1-hydroxybutyl-ThPP + Enzyme N6-(lipoyl)lysine <=> [Dihydrolipoyllysine-residue (2-methylpropanoyl)transferase] S-(2-methylbutanoyl)dihydrolipoyllysine + Thiamin diphosphate (R07604, EC 1.2.4.4). Catalysed by 2-oxoisovalerate dehydrogenase E1 component subunit alpha: RLEG3_01290; 2-oxoisovalerate dehydrogenase E1 component subunit beta: RLEG3_01285.
- [Dihydrolipoyllysine-residue (2-methylpropanoyl)transferase] S-(2-methylbutanoyl)dihydrolipoyllysine => (S)-2-Methylbutanoyl-CoA + Enzyme N6-(dihydrolipoyl)lysine. (S)-2-Methylbutanoyl-CoA + Enzyme N6-(dihydrolipoyl)lysine <=> CoA + [Dihydrolipoyllysine-residue (2-methylpropanoyl)transferase] S-(2-methylbutanoyl)dihydrolipoyllysine (R03174, EC 2.3.1.168). Catalysed by 2-oxoisovalerate dehydrogenase E2 component (dihydrolipoyl transacylase): RLEG3_01280.
- (S)-2-Methylbutanoyl-CoA => 2-Methylbut-2-enoyl-CoA. (S)-2-Methylbutanoyl-CoA + Acceptor <=> 2-Methylbut-2-enoyl-CoA + Reduced acceptor (R03172, EC 1.3.8.1, 1.3.8.7). Catalysed by butyryl-CoA dehydrogenase: RLEG3_01295; acyl-CoA dehydrogenase: RLEG3_02210, RLEG3_31580.
- 2-Methylbut-2-enoyl-CoA => (2S,3S)-3-Hydroxy-2-methylbutanoyl-CoA. (2S,3S)-3-Hydroxy-2-methylbutanoyl-CoA <=> 2-Methylbut-2-enoyl-CoA + H2O (R04204, EC 4.2.1.17). Catalysed by enoyl-CoA hydratase: RLEG3_34365; 3-hydroxyacyl-CoA dehydrogenase / enoyl-CoA hydratase / 3-hydroxybutyryl-CoA epimerase: RLEG3_11110.
- (2S,3S)-3-Hydroxy-2-methylbutanoyl-CoA <=> 2-Methylacetoacetyl-CoA. (2S,3S)-3-Hydroxy-2-methylbutanoyl-CoA + NAD+ <=> 2-Methylacetoacetyl-CoA + NADH + H+ (R04203, EC 1.1.1.35). Catalysed by 3-hydroxyacyl-CoA dehydrogenase / enoyl-CoA hydratase / 3-hydroxybutyryl-CoA epimerase: RLEG3_11110.
- Acetyl-CoA <=> Acetoacetyl-CoA. 2 Acetyl-CoA <=> CoA + Acetoacetyl-CoA (R00238, EC 2.3.1.9). Catalysed by acetyl-CoA C-acetyltransferase: RLEG3_01300, RLEG3_07375, RLEG3_11100, RLEG3_31715.
- [Dihydrolipoyllysine-residue (2-methylpropanoyl)transferase] S-(2-methylpropanoyl)dihydrolipoyllysine => 2-Methylpropanoyl-CoA + Enzyme N6-(dihydrolipoyl)lysine. 2-Methylpropanoyl-CoA + Enzyme N6-(dihydrolipoyl)lysine <=> CoA + [Dihydrolipoyllysine-residue (2-methylpropanoyl)transferase] S-(2-methylpropanoyl)dihydrolipoyllysine (R02662, EC 2.3.1.168). Catalysed by 2-oxoisovalerate dehydrogenase E2 component (dihydrolipoyl transacylase): RLEG3_01280.
- 2-Methylpropanoyl-CoA => 2-Methylprop-2-enoyl-CoA. 2-Methylpropanoyl-CoA + Acceptor <=> 2-Methylprop-2-enoyl-CoA + Reduced acceptor (R02661, EC 1.3.8.1, 1.3.8.7). Catalysed by butyryl-CoA dehydrogenase: RLEG3_01295; acyl-CoA dehydrogenase: RLEG3_02210, RLEG3_31580.
- 2-Methylprop-2-enoyl-CoA => (S)-3-Hydroxyisobutyryl-CoA. 2-Methylprop-2-enoyl-CoA + H2O <=> (S)-3-Hydroxyisobutyryl-CoA (R04224, EC 4.2.1.17). Catalysed by enoyl-CoA hydratase: RLEG3_34365; 3-hydroxyacyl-CoA dehydrogenase / enoyl-CoA hydratase / 3-hydroxybutyryl-CoA epimerase: RLEG3_11110.
- (S)-3-Hydroxyisobutyrate <=> (S)-Methylmalonate semialdehyde. (S)-3-Hydroxyisobutyrate + NAD+ <=> (S)-Methylmalonate semialdehyde + NADH + H+ (R05066, EC 1.1.1.31). Catalysed by 3-hydroxyisobutyrate dehydrogenase: RLEG3_04615, RLEG3_22175.
- (S)-Methylmalonate semialdehyde => Methylmalonate. (S)-Methylmalonate semialdehyde + NAD+ + H2O <=> Methylmalonate + NADH + H+ (R03869, EC 1.2.1.3). Catalysed by aldehyde dehydrogenase (NAD+): RLEG3_08355, RLEG3_22040.
- Methylmalonate => (R)-Methylmalonyl-CoA. Methylmalonate + CoA + ATP <=> (R)-Methylmalonyl-CoA + AMP + Diphosphate (R03383, EC 6.2.1.-). Catalysed by malonyl-CoA/methylmalonyl-CoA synthetase: RLEG3_13280.
- 3-Methylcrotonyl-CoA <=> 3-Hydroxyisovaleryl-CoA. 3-Hydroxyisovaleryl-CoA <=> 3-Methylcrotonyl-CoA + H2O (R04137, EC 4.2.1.17). Catalysed by enoyl-CoA hydratase: RLEG3_34365; 3-hydroxyacyl-CoA dehydrogenase / enoyl-CoA hydratase / 3-hydroxybutyryl-CoA epimerase: RLEG3_11110.
- Acetoacetate => Acetoacetyl-CoA. ATP + Acetoacetate + CoA <=> AMP + Diphosphate + Acetoacetyl-CoA (R01357, EC 6.2.1.16). Catalysed by acetoacetyl-CoA synthetase: RLEG3_11950.
- L-Valine <=> 3-Methyl-2-oxobutanoic acid. L-Valine + 2-Oxoglutarate <=> 3-Methyl-2-oxobutanoic acid + L-Glutamate (R01214, EC 2.6.1.42). Catalysed by branched-chain amino acid aminotransferase: RLEG3_15185, RLEG3_24215.
- 2-Methyl-3-oxopropanoate => Propanoyl-CoA. 2-Methyl-3-oxopropanoate + CoA + NAD+ <=> Propanoyl-CoA + CO2 + NADH + H+ (R00922, EC 1.2.1.27). Catalysed by malonate-semialdehyde dehydrogenase (acetylating) / methylmalonate-semialdehyde dehydrogenase: RLEG3_11985.
- L-Isoleucine <=> (S)-3-Methyl-2-oxopentanoic acid. L-Isoleucine + 2-Oxoglutarate <=> (S)-3-Methyl-2-oxopentanoic acid + L-Glutamate (R02199, EC 2.6.1.42). Catalysed by branched-chain amino acid aminotransferase: RLEG3_15185, RLEG3_24215.
- L-3-Aminoisobutanoate <=> (S)-Methylmalonate semialdehyde. L-Alanine + (S)-Methylmalonate semialdehyde <=> Pyruvate + L-3-Aminoisobutanoate (R04187, EC 2.6.1.18). Catalysed by beta-alanine--pyruvate transaminase: RLEG3_07580, RLEG3_26060.

Compounds on the reference map, across all species:
Acetyl-CoA; Thiamin diphosphate; Succinyl-CoA; Propanoyl-CoA; L-Leucine; 3-Methyl-2-oxobutanoic acid; Acetoacetate; L-Valine; 4-Methyl-2-oxopentanoate; Acetoacetyl-CoA; 2-Methyl-3-oxopropanoate; (S)-3-Hydroxy-3-methylglutaryl-CoA; L-Isoleucine; 2-Methylpropanoyl-CoA; (S)-3-Methyl-2-oxopentanoic acid; (S)-Methylmalonyl-CoA; (R)-3-Amino-2-methylpropanoate; (R)-Methylmalonyl-CoA; Methylmalonate; 3-Methylbutanoyl-CoA; 3-Methylcrotonyl-CoA; 3-Methylglutaconyl-CoA; L-3-Aminoisobutanoate; 2-Methylacetoacetyl-CoA; 2-Methylbut-2-enoyl-CoA; 2-Methylprop-2-enoyl-CoA; (2S,3S)-3-Hydroxy-2-methylbutanoyl-CoA; Branched chain fatty acid; 3-Hydroxyisovaleryl-CoA; (S)-3-Hydroxyisobutyryl-CoA; (S)-3-Hydroxyisobutyrate; (S)-Methylmalonate semialdehyde; Enzyme N6-(lipoyl)lysine; Enzyme N6-(dihydrolipoyl)lysine; 3-Methyl-1-hydroxybutyl-ThPP; [Dihydrolipoyllysine-residue (2-methylpropanoyl)transferase] S-(3-methylbutanoyl)dihydrolipoyllysine; 2-Methyl-1-hydroxypropyl-ThPP; [Dihydrolipoyllysine-residue (2-methylpropanoyl)transferase] S-(2-methylpropanoyl)dihydrolipoyllysine; 2-Methyl-1-hydroxybutyl-ThPP; [Dihydrolipoyllysine-residue (2-methylpropanoyl)transferase] S-(2-methylbutanoyl)dihydrolipoyllysine; (S)-2-Methylbutanoyl-CoA; 3-Hydroxyisovalerate

Name of this pathway: Valine, leucine and isoleucine degradation - Rhizobium leguminosarum bv. trifolii WSM1689
KEGG pathway rlb00280
Class: Metabolism > Amino acid metabolism

Modules complete in this genome:
- Propanoyl-CoA metabolism, propanoyl-CoA => succinyl-CoA (M00741)

Related pathways:
- Citrate cycle (TCA cycle); Pyrimidine metabolism; Valine, leucine and isoleucine biosynthesis; Propanoate metabolism; Terpenoid backbone biosynthesis
